KBase model GCF_000439455.1: Inorganic Ion Transport and Metabolism
Organism: Spiroplasma diminutum CUAS-1
5 reactions and 4 genes.
The model file names no subsystems; reactions are grouped by the subsystem or pathway that their identifiers have in BiGG, VMH, KEGG or MetaCyc, so a group may be only a fragment of its pathway.

reaction | equation | compartment | EC | gene rule | PMID
Cadmium-translocating P-type ATPase | H2O [cytosol] + ATP [cytosol] + Cd2+ [cytosol] -> ADP [cytosol] + Phosphate [cytosol] + H+ [cytosol] + Cd2+ [extracellular space] | several | 3.6.3.3, 3.6.3.46, 3.A.3.-.- | SDIMI_RS00605 and SDIMI_RS02465 | -
phosphate-transporting ATPase | H2O [cytosol] + ATP [cytosol] + Phosphate [extracellular space] <-> ADP [cytosol] + 2 Phosphate [cytosol] + H+ [cytosol] | several | 3.6.3.27, 3.A.1.7.-, 7.3.2.1 | SDIMI_RS03480 and SDIMI_RS03475 | -
ATP phosphohydrolase (ferric-ion-transporting) | H2O [cytosol] + ATP [cytosol] + fe3 [extracellular space] -> ADP [cytosol] + Phosphate [cytosol] + H+ [cytosol] + fe3 [cytosol] | several | 3.6.3.30, 7.2.2.e | - | -
Mercury (Hg+2) ABC transporter | H2O [cytosol] + ATP [cytosol] + Hg2+ [cytosol] -> ADP [cytosol] + Phosphate [cytosol] + H+ [cytosol] + Hg2+ [extracellular space] | several | - | SDIMI_RS02465 and SDIMI_RS00605 | -
Hydrogen sulfide oxidation | Sulfate + H+ -> 2 O2 + H2S | cytosol | - | - | -

Genes: SDIMI_RS00605, SDIMI_RS02465, SDIMI_RS03480, SDIMI_RS03475